AGORA2 Clostridium clostridioforme 90A3: Fatty acid biosynthesis
Organism: Clostridium clostridioforme 90A3
3 reactions and 1 gene.

1. 3-Hydroxy-OPC4-CoA :NAD+ Oxidoreductase
   3-Hydroxy-OPC4-CoA + Nicotinamide adenine dinucleotide ⇌ 3-Oxo-OPC4-CoA + proton + Nicotinamide adenine dinucleotide - reduced  (cytosol)
   Genes: HMPREF1088_RS23765

2. 3-Hydroxy-OPC6-CoA:NAD+ Oxidoreductase
   3-Hydroxy-OPC6-CoA + Nicotinamide adenine dinucleotide ⇌ 3-Oxo-OPC6-CoA + proton + Nicotinamide adenine dinucleotide - reduced  (cytosol)
   Genes: HMPREF1088_RS23765

3. 3-Hydroxy-OPC8-CoA:NAD+ Oxidoreductase
   3-Hydroxy-OPC8-CoA + Nicotinamide adenine dinucleotide ⇌ 3-Oxo-OPC8-CoA + proton + Nicotinamide adenine dinucleotide - reduced  (cytosol)
   Genes: HMPREF1088_RS23765